Transport, Outer Membrane Porin in an organism or community that the file does not name
Subsystem of G2R14 (sirno/niche_expansion_data), a genome-scale metabolic model of an organism or community that the file does not name. It holds 98 reactions and 4 genes.
The model file names no subsystems; reactions are grouped by the subsystem or pathway that their identifiers have in BiGG, VMH, KEGG or MetaCyc, so a group may be only a fragment of its pathway.

- 2',3'-Cyclic AMP [extracellular space] <-> 2',3'-Cyclic AMP [periplasm]. 23cAMP transport via diffusion (extracellular to periplasm), no gene assigned.
- 2',3'-Cyclic CMP [extracellular space] <-> 2',3'-Cyclic CMP [periplasm]. 23cCMP transport via diffusion (extracellular to periplasm), no gene assigned.
- 2',3'-Cyclic GMP [extracellular space] <-> 2',3'-Cyclic GMP [periplasm]. 23cGMP transport via diffusion (extracellular to periplasm), no gene assigned.
- 2',3'-Cyclic UMP [extracellular space] <-> 2',3'-Cyclic UMP [periplasm]. 23cUMP transport via diffusion (extracellular to periplasm), no gene assigned.
- 3 Hydroxyphenylacetic acid [extracellular space] <-> 3 Hydroxyphenylacetic acid [periplasm]. 3 hydroxyphenylacetic acid transport via diffusion extracellular to periplasm, encoded by SEED_fig_6666666_304744_peg_3936.
- 4-Hydroxy-benzyl alcohol [extracellular space] <-> 4-Hydroxy-benzyl alcohol [periplasm]. 4-hydroxy-benzyl alcohol transport via diffusion (extracellular to periplasm), encoded by SEED_fig_6666666_304744_peg_2686 or SEED_fig_6666666_304744_peg_3003.
- L-alanine-D-glutamate-meso-2,6-diaminoheptanedioate-D-alanine [extracellular space] <-> L-alanine-D-glutamate-meso-2,6-diaminoheptanedioate-D-alanine [periplasm]. LalaDgluMdapDala (pentapeptide) transport via diffusion (extracellular to periplasm), no gene assigned.
- N-Acetyl-D-glucosamine [extracellular space] <-> N-Acetyl-D-glucosamine [periplasm]. N-Acetyl-D-glucosamine transport via diffusion (extracellular to periplasm), no gene assigned.
- Acetate [extracellular space] <-> Acetate [periplasm]. Acetate transport via diffusion (extracellular to periplasm), encoded by SEED_fig_6666666_304744_peg_2686 or SEED_fig_6666666_304744_peg_3003.
- Agmatine [extracellular space] <-> Agmatine [periplasm]. Agmatine transport via diffusion (extracellular to periplasm), no gene assigned.
- L-Alanine [extracellular space] <-> L-Alanine [periplasm]. L-alanine transport via diffusion (extracellular to periplasm), no gene assigned.
- N-Acetyl-D-glucosamine(anhydrous)N-Acetylmuramic acid [extracellular space] <-> N-Acetyl-D-glucosamine(anhydrous)N-Acetylmuramic acid [periplasm]. GlcNAc-anhMurNAc transport via diffusion (extracellular to periplasm), no gene assigned.
- L-Asparagine [extracellular space] <-> L-Asparagine [periplasm]. L-asparagine transport via diffusion (extracellular to periplasm), no gene assigned.
- Arsenite [extracellular space] <-> Arsenite [periplasm]. Arsenite transport via diffusion (extracellular to periplasm), no gene assigned.
- L-Aspartate [extracellular space] <-> L-Aspartate [periplasm]. L-aspartate transport via diffusion (extracellular to periplasm), no gene assigned.
- Butanesulfonate [extracellular space] <-> Butanesulfonate [periplasm]. Butanesulfonate transport via diffusion (extracellular to periplasm), encoded by SEED_fig_6666666_304744_peg_2686 or SEED_fig_6666666_304744_peg_3003.
- Butyrate (n-C4:0) [extracellular space] <-> Butyrate (n-C4:0) [periplasm]. Butyrate transport via diffusion (extracellular to periplasm), encoded by SEED_fig_6666666_304744_peg_2686 or SEED_fig_6666666_304744_peg_3003.
- Calcium [extracellular space] <-> Calcium [periplasm]. Calcium (Ca+2) transport via diffusion (extracellular to periplasm) (EC 3.6.3.8), encoded by SEED_fig_6666666_304744_peg_2686 or SEED_fig_6666666_304744_peg_3003.
- Cadmium [extracellular space] <-> Cadmium [periplasm]. Cadmium (Cd+2) transport via diffusion (extracellular to periplasm), encoded by SEED_fig_6666666_304744_peg_2686 or SEED_fig_6666666_304744_peg_3003.
- Cys-Gly [extracellular space] <-> Cys-Gly [periplasm]. L-Cysteinylglycine transport via diffusion (extracellular to periplasm), no gene assigned.
- Choline [extracellular space] <-> Choline [periplasm]. Choline transport via diffusion (extracellular to periplasm), no gene assigned.
- Chloride [extracellular space] <-> Chloride [periplasm]. Chloride (Cl-1) transport via diffusion (extracellular to periplasm), encoded by SEED_fig_6666666_304744_peg_2686 or SEED_fig_6666666_304744_peg_3003.
- Chloramphenicol [extracellular space] <-> Chloramphenicol [periplasm]. Chloramphenicol transport via diffusion (extracellular to periplasm), no gene assigned.
- CO2 [extracellular space] <-> CO2 [periplasm]. CO2 transport via diffusion (extracellular to periplasm), encoded by SEED_fig_6666666_304744_peg_2686 or SEED_fig_6666666_304744_peg_3003.
- Co2+ [extracellular space] <-> Co2+ [periplasm]. Cobalt (Co+2) transport via diffusion (extracellular to periplasm), encoded by SEED_fig_6666666_304744_peg_2686 or SEED_fig_6666666_304744_peg_3003.
- L-Carnitine [extracellular space] <-> L-Carnitine [periplasm]. L-carnitine transport via diffusion (extracellular to periplasm), no gene assigned.
- Cu2+ [extracellular space] <-> Cu2+ [periplasm]. Copper (Cu+2) transport via diffusion (extracellular to periplasm), encoded by SEED_fig_6666666_304744_peg_2686 or SEED_fig_6666666_304744_peg_3003.
- Cu+ [extracellular space] <-> Cu+ [periplasm]. Copper (Cu+1) transport via diffusion (extracellular to periplasm), encoded by SEED_fig_6666666_304744_peg_2686 or SEED_fig_6666666_304744_peg_3003.
- D Arabinose [extracellular space] <-> D Arabinose [periplasm]. D-arabinose transport via diffusion (extracellular to periplasm), encoded by SEED_fig_6666666_304744_peg_3936.
- Decanoate (n-C10:0) [extracellular space] <-> Decanoate (n-C10:0) [periplasm]. Decanoate transport via diffusion (extracellular to periplasm), no gene assigned.
- Doxorubicin [extracellular space] <-> Doxorubicin [periplasm]. Doxorubicin transport via diffusion (extracellular to periplasm), no gene assigned.
- Ethanesulfonate [extracellular space] <-> Ethanesulfonate [periplasm]. Ethanesulfonate transport via diffusion (extracellular to periplasm), encoded by SEED_fig_6666666_304744_peg_2686 or SEED_fig_6666666_304744_peg_3003.
- Ethanol [extracellular space] <-> Ethanol [periplasm]. Ethanol transport via diffusion (extracellular to periplasm), encoded by SEED_fig_6666666_304744_peg_2686 or SEED_fig_6666666_304744_peg_3003.
- Fe2+ [extracellular space] <-> Fe2+ [periplasm]. Iron (II) transport via diffusion (extracellular to periplasm), encoded by SEED_fig_6666666_304744_peg_2686 or SEED_fig_6666666_304744_peg_3003.
- Fe3+ [extracellular space] <-> Fe3+ [periplasm]. Iron (III) transport via diffusion (extracellular to periplasm), encoded by SEED_fig_6666666_304744_peg_2686 or SEED_fig_6666666_304744_peg_3003.
- Formate [extracellular space] <-> Formate [periplasm]. Formate transport via diffusion (extracellular to periplasm), encoded by SEED_fig_6666666_304744_peg_2686 or SEED_fig_6666666_304744_peg_3003.
- D-Fructose [extracellular space] <-> D-Fructose [periplasm]. D-fructose transport via diffusion (extracellular to periplasm), no gene assigned.
- Fusidic acid [extracellular space] <-> Fusidic acid [periplasm]. Fusidic acid transport via diffusion (extracellular to periplasm), no gene assigned.
- Sn-Glycero-3-phosphocholine [extracellular space] <-> Sn-Glycero-3-phosphocholine [periplasm]. Glycero-3-phosphocholine transport via diffusion (extracellular to periplasm), no gene assigned.
- Sn-Glycero-3-phospho-1-inositol [extracellular space] <-> Sn-Glycero-3-phospho-1-inositol [periplasm]. Glycero-3-phospho-1-inositol transport via diffusion (extracellular to periplasm), no gene assigned.
- Glycerophosphoserine [extracellular space] <-> Glycerophosphoserine [periplasm]. Glycerophosphserine transport via diffusion (extracellular to periplasm), no gene assigned.
- Beta D-Galactose [extracellular space] <-> Beta D-Galactose [periplasm]. Beta D-galactose transport via diffusion (extracellular to periplasm), no gene assigned.
- D-Galacturonate [extracellular space] <-> D-Galacturonate [periplasm]. D-galacturonate transport via diffusion (extracellular to periplasm), encoded by SEED_fig_6666666_304744_peg_2686 or SEED_fig_6666666_304744_peg_3003.
- D-Glucose [extracellular space] <-> D-Glucose [periplasm]. Glucose transport via diffusion (extracellular to periplasm), no gene assigned.
- D-Glucuronate [extracellular space] <-> D-Glucuronate [periplasm]. D-glucuronat transport via diffusion (extracellular to periplasm), encoded by SEED_fig_6666666_304744_peg_2686 or SEED_fig_6666666_304744_peg_3003.
- L-Glutamine [extracellular space] <-> L-Glutamine [periplasm]. L-glutamine transport via diffusion (extracellular to periplasm), no gene assigned.
- Glycine betaine [extracellular space] <-> Glycine betaine [periplasm]. Glycine betaine transport via diffusion (extracellular to periplasm), no gene assigned.
- Glycerol 2-phosphate [extracellular space] <-> Glycerol 2-phosphate [periplasm]. Glycerol-2-phosphate transport via diffusion (extracellular to periplasm), no gene assigned.
- Glycerol [extracellular space] <-> Glycerol [periplasm]. Glycerol transport via diffusion (extracellular to periplasm), encoded by SEED_fig_6666666_304744_peg_2686 or SEED_fig_6666666_304744_peg_3003.
- Glycine [extracellular space] <-> Glycine [periplasm]. Glycine transport via diffusion (extracellular to periplasm), no gene assigned.
- Guanosine [extracellular space] <-> Guanosine [periplasm]. Guanosine transport via diffusion (extracellular to periplasm), no gene assigned.
- H2O [extracellular space] <-> H2O [periplasm]. H2O transport via diffusion (extracellular to periplasm), encoded by SEED_fig_6666666_304744_peg_2263 or SEED_fig_6666666_304744_peg_2686 or SEED_fig_6666666_304744_peg_3003 (can also be spontaneous).
- H2 [extracellular space] <-> H2 [periplasm]. Hydrogen transport via diffusion (extracellular to periplasm), encoded by SEED_fig_6666666_304744_peg_2686 or SEED_fig_6666666_304744_peg_3003.
- L-Histidine [extracellular space] <-> L-Histidine [periplasm]. L-histidine transport via diffusion (extracellular to periplasm), no gene assigned.
- H+ [extracellular space] <-> H+ [periplasm]. Proton transport via diffusion (extracellular to periplasm), encoded by SEED_fig_6666666_304744_peg_2686 or SEED_fig_6666666_304744_peg_3003.
- Hypoxanthine [extracellular space] <-> Hypoxanthine [periplasm]. Hypoxanthine transport via diffusion (extracellular to periplasm), encoded by SEED_fig_6666666_304744_peg_2686 or SEED_fig_6666666_304744_peg_3003.
- L-Isoleucine [extracellular space] <-> L-Isoleucine [periplasm]. L-isoleucine transport via diffusion (extracellular to periplasm), encoded by SEED_fig_6666666_304744_peg_2686 or SEED_fig_6666666_304744_peg_3003.
- Isethionic acid [extracellular space] <-> Isethionic acid [periplasm]. Isethionate transport via diffusion (extracellular to periplasm), encoded by SEED_fig_6666666_304744_peg_2686 or SEED_fig_6666666_304744_peg_3003.
- Potassium [extracellular space] <-> Potassium [periplasm]. Potassium transport via diffusion (extracellular to periplasm), encoded by SEED_fig_6666666_304744_peg_2686 or SEED_fig_6666666_304744_peg_3003.
- L-Leucine [extracellular space] <-> L-Leucine [periplasm]. L-leucine transport via diffusion (extracellular to periplasm), encoded by SEED_fig_6666666_304744_peg_2686 or SEED_fig_6666666_304744_peg_3003.
- L-Lysine [extracellular space] <-> L-Lysine [periplasm]. L-lysine transport via diffusion (extracellular to periplasm), encoded by SEED_fig_6666666_304744_peg_2686 or SEED_fig_6666666_304744_peg_3003.
- Melibiose [extracellular space] <-> Melibiose [periplasm]. Melibiose transport via diffusion (extracellular to periplasm), no gene assigned.
- Methanol [extracellular space] <-> Methanol [periplasm]. Methanol transport via diffusion (extracellular to periplasm), encoded by SEED_fig_6666666_304744_peg_2686 or SEED_fig_6666666_304744_peg_3003.
- L-Methionine [extracellular space] <-> L-Methionine [periplasm]. L-methionine transport via diffusion (extracellular to periplasm), no gene assigned.
- Magnesium [extracellular space] <-> Magnesium [periplasm]. Magnesium (Mg+2) transport via diffusion (extracellular to periplasm), encoded by SEED_fig_6666666_304744_peg_2686 or SEED_fig_6666666_304744_peg_3003.
- Minocycline [extracellular space] <-> Minocycline [periplasm]. Minocycline transport via diffusion (extracellular to periplasm), no gene assigned.
- Mn2+ [extracellular space] <-> Mn2+ [periplasm]. Manganese (Mn+2) transport via diffusion (extracellular to periplasm), encoded by SEED_fig_6666666_304744_peg_2686 or SEED_fig_6666666_304744_peg_3003.
- Molybdate [extracellular space] <-> Molybdate [periplasm]. Molybdate transport via diffusion (extracellular to periplasm), encoded by SEED_fig_6666666_304744_peg_2686 or SEED_fig_6666666_304744_peg_3003.
- Methanesulfonate [extracellular space] <-> Methanesulfonate [periplasm]. Methanesulfonate transport via diffusion (extracellular to periplasm), encoded by SEED_fig_6666666_304744_peg_2686 or SEED_fig_6666666_304744_peg_3003.
- Sodium [extracellular space] <-> Sodium [periplasm]. Sodium transport via diffusion (extracellular to periplasm), encoded by SEED_fig_6666666_304744_peg_2686 or SEED_fig_6666666_304744_peg_3003.
- Ammonium [extracellular space] <-> Ammonium [periplasm]. Ammonia transport via diffusion (extracellular to periplasm), encoded by SEED_fig_6666666_304744_peg_2686 or SEED_fig_6666666_304744_peg_3003 (can also be spontaneous).
- Nickel [extracellular space] <-> Nickel [periplasm]. Nickel transport via diffusion (extracellular to periplasm), encoded by SEED_fig_6666666_304744_peg_2686 or SEED_fig_6666666_304744_peg_3003.
- Nitrite [extracellular space] <-> Nitrite [periplasm]. Nitrite transport via diffusion (extracellular to periplasm), encoded by SEED_fig_6666666_304744_peg_2686 or SEED_fig_6666666_304744_peg_3003.
- Nitrate [extracellular space] <-> Nitrate [periplasm]. Nitrate transport via diffusion (extracellular to periplasm), encoded by SEED_fig_6666666_304744_peg_2686 or SEED_fig_6666666_304744_peg_3003.
- Octanoate (n-C8:0) [extracellular space] <-> Octanoate (n-C8:0) [periplasm]. Octanoate transport via diffusion (extracellular to periplasm), no gene assigned.
- L-Phenylalanine [extracellular space] <-> L-Phenylalanine [periplasm]. L-phenylalanine transport via diffusion (extracellular to periplasm), no gene assigned.
- Phosphate [extracellular space] <-> Phosphate [periplasm]. Phosphate transport via diffusion (extracellular to periplasm), encoded by SEED_fig_6666666_304744_peg_2686 or SEED_fig_6666666_304744_peg_3003.
- Propionate (n-C3:0) [extracellular space] <-> Propionate (n-C3:0) [periplasm]. Propionate transport via diffusion, encoded by SEED_fig_6666666_304744_peg_2686 or SEED_fig_6666666_304744_peg_3003.
- L-Prolinylglycine [extracellular space] <-> L-Prolinylglycine [periplasm]. L-Prolinylglycine transport via diffusion (extracellular to periplasm), no gene assigned.
- L-Proline [extracellular space] <-> L-Proline [periplasm]. L-proline transport via diffusion (extracellular to periplasm), no gene assigned.
- Pyridoxamine [extracellular space] <-> Pyridoxamine [periplasm]. Pyridoxamine transport via diffusion (extracellular), no gene assigned.
- Pyruvate [extracellular space] <-> Pyruvate [periplasm]. Pyruvate transport via diffusion (extracellular to periplasm), encoded by SEED_fig_6666666_304744_peg_2686 or SEED_fig_6666666_304744_peg_3003.
- Raffinose [extracellular space] <-> Raffinose [periplasm]. Raffinose transport transport via diffusion extracellular to periplasm, encoded by SEED_fig_6666666_304744_peg_3936.
- D-Ribose [extracellular space] <-> D-Ribose [periplasm]. Ribose transport via diffusion (extracellular to periplasm), no gene assigned.
- Salicin [extracellular space] <-> Salicin [periplasm]. Salicin transport transport via diffusion extracellular to periplasm, encoded by SEED_fig_6666666_304744_peg_3936.
- L-Serine [extracellular space] <-> L-Serine [periplasm]. L-serine transport via diffusion (extracellular to periplasm), no gene assigned.
- Shikimate [extracellular space] <-> Shikimate [periplasm]. Shikimate transport via diffusion (extracellular to periplasm), no gene assigned.
- Sulfite [extracellular space] <-> Sulfite [periplasm]. Sulfite transport via diffusion (extracellular to periplasm), encoded by SEED_fig_6666666_304744_peg_2686 or SEED_fig_6666666_304744_peg_3003.
- Sulfate [extracellular space] <-> Sulfate [periplasm]. Sulfate transport via diffusion (extracellular to periplasm), encoded by SEED_fig_6666666_304744_peg_2686 or SEED_fig_6666666_304744_peg_3003.
- Sucrose [extracellular space] <-> Sucrose [periplasm]. Sucrose transport transport via diffusion (extracellular to periplasm), no gene assigned.
- Taurine [extracellular space] <-> Taurine [periplasm]. Taurine transport via diffusion (extracellular to periplasm), encoded by SEED_fig_6666666_304744_peg_2686 or SEED_fig_6666666_304744_peg_3003.
- Thiamin [extracellular space] <-> Thiamin [periplasm]. Thiamine transport via diffusion (extracellular to periplasm), no gene assigned.
- Trehalose [extracellular space] <-> Trehalose [periplasm]. Trehalose transport via diffusion (extracellular to periplasm), no gene assigned.
- Thiosulfate [extracellular space] <-> Thiosulfate [periplasm]. Thiosulfate transport via diffusion (extracellular to periplasm), encoded by SEED_fig_6666666_304744_peg_2686 or SEED_fig_6666666_304744_peg_3003.
- Tetracycline [extracellular space] <-> Tetracycline [periplasm]. Tetracycline transport via diffusion (extracellular to periplasm), no gene assigned.
- L-Valine [extracellular space] <-> L-Valine [periplasm]. L-valine transport via diffusion (extracellular to periplasm), encoded by SEED_fig_6666666_304744_peg_2686 or SEED_fig_6666666_304744_peg_3003.
- D-Xylose [extracellular space] <-> D-Xylose [periplasm]. D-xylose transport via diffusion (extracellular to periplasm), no gene assigned.
- Zinc [extracellular space] <-> Zinc [periplasm]. Zinc (Zn+2) transport via diffusion (extracellular to periplasm), encoded by SEED_fig_6666666_304744_peg_2686 or SEED_fig_6666666_304744_peg_3003.